1496.3070.PATRIC.KEGGprot.bhi (csbl/cdifficile_diet_interactions): Synthesis and degradation of ketone bodies
Organism: an organism or community that the file does not name
3 reactions and 2 genes.
The model file names no subsystems; reactions are grouped by the subsystem or pathway that their identifiers have in BiGG, VMH, KEGG or MetaCyc, so a group may be only a fragment of its pathway.
Gene identifiers with a prefix, such as cdf:CD630_26790, appear to be sequence matches in KEGG and can belong to other species.

reaction | equation | compartment | EC | gene rule | PMID
rxn34633_c: 3-Hydroxybutanoate:Nad+ Oxidoreductase, Glyoxysome | (R)-3-Hydroxybutanoate + NAD <-> NADH + H+ + Acetoacetate | cytosol | 1.1.1.30 | cdf:CD630_26790 | -
rxn27937_c: Hydroxymethylglutaryl Coenzyme A Lyase | HMG-CoA -> Acetoacetate + Acetyl-CoA | cytosol | 4.1.3.4 | cdc:CD196_0747 | -
rxn01454_c: Acetyl-Coa:Acetoacetyl-Coa C-Acetyltransferase (Thioester-Hydrolysing, Carboxymethyl-Forming) | H2O + Acetyl-CoA + Acetoacetyl-CoA -> CoA + H+ + HMG-CoA | cytosol | 2.3.3.10, 4.1.3.5 | - | -

Genes: cdc:CD196_0747, cdf:CD630_26790